gln_o2 (SBRG/MetPath): genome-scale metabolic model of Escherichia coli str. K-12 substr. MG1655
File gln_o2.mat in the GitHub repository SBRG/MetPath.

The model has 2581 reactions, 1805 metabolites and 1366 genes. Metabolites by compartment: cytosol 1039, periplasm 442, extracellular space 324.

Subsystems (reactions, genes):
- Transport, Inner Membrane: 332, 248
- Exchange and demand reactions: 323, 0
- Transport, Outer Membrane Porin: 270, 7
- Glycerophospholipid Metabolism: 246, 24
- Cofactor and Prosthetic Group Biosynthesis: 219, 179
- Alternate Carbon Metabolism: 195, 178
- Nucleotide Salvage Pathway: 140, 78
- Cell Envelope Biosynthesis: 134, 53
- Inorganic Ion Transport and Metabolism: 112, 82
- Lipopolysaccharide Biosynthesis / Recycling: 71, 56
- Oxidative Phosphorylation: 52, 99
- Transport, Outer Membrane: 46, 24
- Membrane Lipid Metabolism: 41, 15
- Arginine and Proline Metabolism: 40, 41
- Murein Recycling: 38, 29
- Unassigned: 27, 34
- Purine and Pyrimidine Biosynthesis: 25, 22
- Tyrosine, Tryptophan, and Phenylalanine Metabolism: 23, 24
- tRNA Charging: 22, 24
- Glycolysis/Gluconeogenesis: 22, 33
- Threonine and Lysine Metabolism: 19, 20
- Valine, Leucine, and Isoleucine Metabolism: 16, 15
- Methionine Metabolism: 15, 15
- Murein Biosynthesis: 15, 10
- Citric Acid Cycle: 14, 22
- Glycine and Serine Metabolism: 14, 15
- Nitrogen Metabolism: 13, 16
- Cysteine Metabolism: 13, 25
- Pentose Phosphate Pathway: 12, 15
- Pyruvate Metabolism: 10, 39
- Histidine Metabolism: 10, 9
- Methylglyoxal Metabolism: 9, 8
- Alanine and Aspartate Metabolism: 9, 12
- Folate Metabolism: 9, 10
- Anaplerotic Reactions: 8, 10
- Intracellular demand: 6, 0
- Glutamate Metabolism: 6, 11
- Glyoxylate Metabolism: 4, 4
- Extracellular exchange: 1, 0